One subsystem of KBase model GCF_000191145.1, a genome-scale metabolic model of Acinetobacter pittii PHEA-2: 14 reactions and 20 genes.
The model file names no subsystems; reactions are grouped by the subsystem or pathway that their identifiers have in BiGG, VMH, KEGG or MetaCyc, so a group may be only a fragment of its pathway.

1. nitrite transport in via proton symport, reversible
   H+ [extracellular space] + Nitrite [extracellular space] <-> H+ [cytosol] + Nitrite [cytosol]
   Genes: hpaX and ttuB and hpaX and ttuB and hpaX and ttuB and crnA

2. Cadmium-translocating P-type ATPase, EC 3.6.3.3, 3.6.3.46, 3.A.3.-.-
   H2O [cytosol] + ATP [cytosol] + Cd2+ [cytosol] -> ADP [cytosol] + Phosphate [cytosol] + H+ [cytosol] + Cd2+ [extracellular space]
   Genes: actP

3. FMNH2-dependent monooxygenase (sulfoacetate)
   O2 + FMNH2 + Sulfoacetate -> H2O + Glyoxalate + FMN + H+ + Sulfite  (cytosol)
   Genes: ssuD and ssuD and ssuD and ssuD and ssuD

4. iron (II) transport via ABC system
   H2O [cytosol] + ATP [cytosol] + Fe2+ [extracellular space] -> ADP [cytosol] + Phosphate [cytosol] + H+ [cytosol] + Fe2+ [cytosol]
   Genes: feoB

5. phosphate-transporting ATPase, EC 3.6.3.27, 3.A.1.7.-, 7.3.2.1
   H2O [cytosol] + ATP [cytosol] + Phosphate [extracellular space] <-> ADP [cytosol] + 2 Phosphate [cytosol] + H+ [cytosol]
   Genes: pstB and pstA and pstC and sphX

6. zinc transport via ABC system, EC 3.A.1.15.-, 7.2.2.s
   H2O [cytosol] + ATP [cytosol] + Zn2+ [extracellular space] -> ADP [cytosol] + Phosphate [cytosol] + Zn2+ [cytosol] + H+ [cytosol]
   Genes: znuB and znuA and znuC

7. K(+)-importing ATPase, EC 3.6.3.10, 3.6.3.12, 7.2.2.d
   H2O [cytosol] + ATP [cytosol] + K+ [extracellular space] -> ADP [cytosol] + Phosphate [cytosol] + H+ [cytosol] + K+ [cytosol]
   Genes: kdpB or kdpA or kdpC

8. FMN-dependent monooxygenase (taurine), EC 1.14.14.5
   O2 + Taurine + FMNH2 -> H2O + FMN + H+ + Sulfite + Aminoacetaldehyde  (cytosol)
   Genes: ssuD and ssuD and ssuD and ssuD and ssuD

9. sulfate-transporting ATPase, EC 3.6.3.25
   H2O [cytosol] + ATP [cytosol] + Sulfate [extracellular space] -> ADP [cytosol] + Phosphate [cytosol] + Sulfate [cytosol] + H+ [cytosol]
   Genes: cysT and cysW and cysA and cysP

10. ATP phosphohydrolase (ferric-ion-transporting), EC 3.6.3.30, 7.2.2.e
   H2O [cytosol] + ATP [cytosol] + fe3 [extracellular space] -> ADP [cytosol] + Phosphate [cytosol] + H+ [cytosol] + fe3 [cytosol]

11. Mercury (Hg+2) ABC transporter
   H2O [cytosol] + ATP [cytosol] + Hg2+ [cytosol] -> ADP [cytosol] + Phosphate [cytosol] + H+ [cytosol] + Hg2+ [extracellular space]
   Genes: actP

12. FMNH2-dependent monooxygenase (ethanesulfonate)
   O2 + FMNH2 + ethanesulfonate -> H2O + FMN + H+ + Acetaldehyde + Sulfite  (cytosol)
   Genes: ssuD and ssuD and ssuD and ssuD and ssuD

13. thiosulfate transport via ABC system, EC 3.6.3.25, 7.3.2.d
   H2O [cytosol] + ATP [cytosol] + H2S2O3 [extracellular space] -> ADP [cytosol] + Phosphate [cytosol] + H+ [cytosol] + H2S2O3 [cytosol]
   Genes: cysP or cysA

14. FMNH2-dependent monooxygenase, EC 1.14.14.5
   O2 + FMNH2 + Isethionate -> H2O + FMN + H+ + Sulfite + Glycolaldehyde  (cytosol)
   Genes: ssuD and ssuD and ssuD and ssuD and ssuD

Genes: hpaX, ttuB, crnA, actP, ssuD, feoB, pstB, pstA, pstC, sphX, znuB, znuA, znuC, kdpB, kdpA, kdpC, cysT, cysW, cysA, cysP

Subsystem: Inorganic Ion Transport and Metabolism